A KEGG organism pathway
Organism: Brucella abortus 63 75 (Prokaryotes > Bacteria > Alphaproteobacteria > Brucella)
Derived from the reference map by orthology, which does not show that the pathway is active here.

Reaction sequence 1:
1) Phosphoenolpyruvate + D-Erythrose 4-phosphate => 2-Dehydro-3-deoxy-D-arabino-heptonate 7-phosphate. Phosphoenolpyruvate + D-Erythrose 4-phosphate + H2O <=> 2-Dehydro-3-deoxy-D-arabino-heptonate 7-phosphate + Orthophosphate (R01826, EC 2.5.1.54). Catalysed by 3-deoxy-7-phosphoheptulonate synthase: DK49_774.
2) 2-Dehydro-3-deoxy-D-arabino-heptonate 7-phosphate => 3-Dehydroquinate. 2-Dehydro-3-deoxy-D-arabino-heptonate 7-phosphate <=> 3-Dehydroquinate + Orthophosphate (R03083, EC 4.2.3.4). Catalysed by 3-dehydroquinate synthase: aroB (DK49_1717).
3) 3-Dehydroquinate <=> 3-Dehydroshikimate. 3-Dehydroquinate <=> 3-Dehydroshikimate + H2O (R03084, EC 4.2.1.10). Catalysed by 3-dehydroquinate dehydratase II: aroQ (DK49_675).
4) 3-Dehydroshikimate <=> Shikimate. Shikimate + NADP+ <=> 3-Dehydroshikimate + NADPH + H+ (R02413, EC 1.1.1.25). Catalysed by shikimate dehydrogenase: aroE (DK49_1760).
5) Shikimate => Shikimate 3-phosphate. ATP + Shikimate <=> ADP + Shikimate 3-phosphate (R02412, EC 2.7.1.71). Catalysed by shikimate kinase: DK49_1718.
6) Shikimate 3-phosphate <=> 5-O-(1-Carboxyvinyl)-3-phosphoshikimate. Phosphoenolpyruvate + Shikimate 3-phosphate <=> Orthophosphate + 5-O-(1-Carboxyvinyl)-3-phosphoshikimate (R03460, EC 2.5.1.19). Catalysed by 3-phosphoshikimate 1-carboxyvinyltransferase: aroA (DK49_1897).
7) 5-O-(1-Carboxyvinyl)-3-phosphoshikimate => Chorismate. 5-O-(1-Carboxyvinyl)-3-phosphoshikimate <=> Chorismate + Orthophosphate (R01714, EC 4.2.3.5). Catalysed by chorismate synthase: aroC (DK49_226).

Reaction sequence 2:
1) Chorismate => Anthranilate. Chorismate + Ammonia <=> Anthranilate + Pyruvate + H2O (R00985, EC 4.1.3.27). Catalysed by anthranilate synthase: DK49_1298. Alternatively: Chorismate + L-Glutamine <=> Anthranilate + Pyruvate + L-Glutamate (R00986, EC 4.1.3.27). Catalysed by anthranilate synthase: DK49_1298.
2) Anthranilate <=> N-(5-Phospho-D-ribosyl)anthranilate. N-(5-Phospho-D-ribosyl)anthranilate + Diphosphate <=> Anthranilate + 5-Phospho-alpha-D-ribose 1-diphosphate (R01073, EC 2.4.2.18). Catalysed by anthranilate phosphoribosyltransferase: trpD (DK49_902).
3) N-(5-Phospho-D-ribosyl)anthranilate <=> 1-(2-Carboxyphenylamino)-1-deoxy-D-ribulose 5-phosphate (R03509, EC 5.3.1.24). Catalysed by phosphoribosylanthranilate isomerase: DK49_1799.
4) 1-(2-Carboxyphenylamino)-1-deoxy-D-ribulose 5-phosphate <=> Indoleglycerol phosphate. 1-(2-Carboxyphenylamino)-1-deoxy-D-ribulose 5-phosphate <=> Indoleglycerol phosphate + CO2 + H2O (R03508, EC 4.1.1.48). Catalysed by indole-3-glycerol phosphate synthase: DK49_903.
5) Indoleglycerol phosphate <=> L-Tryptophan. L-Serine + Indoleglycerol phosphate <=> L-Tryptophan + D-Glyceraldehyde 3-phosphate + H2O (R02722, EC 4.2.1.20). Catalysed by tryptophan synthase alpha chain: trpA (DK49_1796); tryptophan synthase beta chain: trpB (DK49_1798).

Reaction sequence 3:
1) Chorismate <=> Prephenate (R01715, EC 5.4.99.5). Catalysed by chorismate mutase: DK49_1529.
2) Prephenate => Phenylpyruvate. Prephenate <=> Phenylpyruvate + H2O + CO2 (R01373, EC 4.2.1.51). Catalysed by prephenate dehydratase: DK49_1907.
3) Phenylpyruvate <=> L-Phenylalanine. L-Phenylalanine + 2-Oxoglutarate <=> Phenylpyruvate + L-Glutamate (R00694, EC 2.6.1.1, 2.6.1.9). Catalysed by aspartate aminotransferase: DK49_1231; histidinol-phosphate aminotransferase: hisC (DK49_1680), DK49_421.

Further reactions:
- Prephenate <=> 3-(4-Hydroxyphenyl)pyruvate. Prephenate + NAD+ <=> 3-(4-Hydroxyphenyl)pyruvate + CO2 + NADH + H+ (R01728, EC 1.3.1.12). Catalysed by cyclohexadieny/prephenate dehydrogenase: DK49_1682.
- 3-(4-Hydroxyphenyl)pyruvate <=> L-Tyrosine. L-Tyrosine + 2-Oxoglutarate <=> 3-(4-Hydroxyphenyl)pyruvate + L-Glutamate (R00734, EC 2.6.1.1, 2.6.1.9). Catalysed by aspartate aminotransferase: DK49_1231; histidinol-phosphate aminotransferase: hisC, DK49_421.
- L-Arogenate => L-Tyrosine. L-Arogenate + NAD+ <=> L-Tyrosine + CO2 + NADH + H+ (R00732, EC 1.3.1.43). Catalysed by cyclohexadieny/prephenate dehydrogenase: DK49_1682.
- L-Arogenate => L-Phenylalanine. L-Arogenate <=> L-Phenylalanine + H2O + CO2 (R00691, EC 4.2.1.51). Catalysed by prephenate dehydratase: DK49_1907.
- Indoleglycerol phosphate <=> Indole. Indoleglycerol phosphate <=> Indole + D-Glyceraldehyde 3-phosphate (R02340, EC 4.2.1.20). Catalysed by tryptophan synthase alpha chain: trpA; tryptophan synthase beta chain: trpB.
- Indole => L-Tryptophan. L-Serine + Indole <=> L-Tryptophan + H2O (R00674, EC 4.2.1.20). Catalysed by tryptophan synthase alpha chain: trpA; tryptophan synthase beta chain: trpB.

Compounds on the reference map, across all species:
Phosphoenolpyruvate; L-Tryptophan; L-Phenylalanine; L-Tyrosine; Anthranilate; 5-Phospho-alpha-D-ribose 1-diphosphate; Phenylpyruvate; 3,4-Dihydroxybenzoate; Chorismate; Prephenate; D-Erythrose 4-phosphate; Quinate; D-Fructose 1,6-bisphosphate; L-Aspartate 4-semialdehyde; Indole; Shikimate; 3-Hydroxybenzoate; L-Arogenate; 3-Dehydroquinate; D-Fructose 1-phosphate; 3-(4-Hydroxyphenyl)pyruvate; 5-O-(1-Carboxyvinyl)-3-phosphoshikimate; 1-(2-Carboxyphenylamino)-1-deoxy-D-ribulose 5-phosphate; 3-Dehydroshikimate; Shikimate 3-phosphate; Indoleglycerol phosphate; N-(5-Phospho-D-ribosyl)anthranilate; 2-Dehydro-3-deoxy-D-arabino-heptonate 7-phosphate; 6-Deoxy-5-ketofructose 1-phosphate; 2-Amino-3,7-dideoxy-D-threo-hept-6-ulosonic acid; L-Homophenylalanine; 2-Oxo-4-phenylbutyric acid; 2-Benzylmalic acid; 3-Benzylmalic acid; (4R,5R)-4,5-Dihydroxycyclohexa-1(6),2-diene-1-carboxylate

Name of this pathway: Phenylalanine, tyrosine and tryptophan biosynthesis - Brucella abortus 63 75
KEGG pathway babt00400
Class: Metabolism > Amino acid metabolism

Modules complete in this genome:
- Shikimate pathway, phosphoenolpyruvate + erythrose-4P => chorismate (M00022)
- Tryptophan biosynthesis, chorismate => tryptophan (M00023)

Related pathways:
- Glycolysis / Gluconeogenesis; Pentose phosphate pathway; Ubiquinone and other terpenoid-quinone biosynthesis; Tyrosine metabolism; Phenylalanine metabolism; Benzoate degradation; Tryptophan metabolism; Folate biosynthesis; Biosynthesis of siderophore group nonribosomal peptides
